Aminosugar metabolism in Staphylococcus epidermidis NIH05005
Subsystem of AGORA2 Staphylococcus epidermidis NIH05005, a genome-scale metabolic model of Staphylococcus epidermidis NIH05005, version 2.01. It holds 11 reactions and 17 genes.

1. Phosphoacetylglucosamine Mutase, EC 5.4.2.3
   N-acetyl-D-glucosamine 6-phosphate(2-) <-> N-Acetyl-D-glucosamine 1-phosphate  (cytosol)
   Genes: WP_002497521.1 or HMPREF9974_RS02775

2. UDP-N-Acetylglucosamine Diphosphorylase, EC 2.7.7.23
   N-Acetyl-D-glucosamine 1-phosphate + proton + UTP -> Diphosphate + UDP-N-acetyl-alpha-D-glucosamine(2-)  (cytosol)
   Genes: 979220.3.2078_5_4.peg

3. UDP-N-acetylglucosamine 2-epimerase, EC 5.1.3.14
   UDP-N-acetyl-alpha-D-glucosamine(2-) <-> UDP-N-acetyl-D-mannosamine  (cytosol)
   Genes: HMPREF9974_RS02895 or wecB

4. beta-1,4-N-acetylmannosaminyltransferase, EC 2.4.1.187
   UDP-N-acetyl-D-mannosamine + Undecaprenyl diphospho N-acetyl-glucosamine <-> N-Acetyl-beta-D-mannosaminyl-1,4-N-acetyl-D- glucosaminyldiphosphoundecaprenol + proton + UDP  (cytosol)
   Genes: HMPREF9974_RS11435 or tarA

5. UDP-N-acetyl-D-glucosamine 2-epimerase (Hydrolysis), EC 3.2.1.183, 5.1.3.14, 5.1.3.7
   Water + UDP-N-acetyl-alpha-D-glucosamine(2-) <-> N-acetyl-D-mannosamine + proton + UDP  (cytosol)
   Genes: HMPREF9974_RS02895 or wecB

6. UDP-N-Acetylglucosamine 4-Epimerase, EC 5.1.3.7
   UDP-N-acetyl-alpha-D-glucosamine(2-) <-> UDP-N-acetyl-D-galactosamine(2-)  (cytosol)
   Genes: EQW00_RS11050

7. UDP-N-acetylglucosamine 1-carboxyvinyltransferase (EC 2.5.1.7)
   Phosphoenolpyruvate + UDP-N-acetyl-alpha-D-glucosamine(2-) <-> hydrogenphosphate + UDP-N-acetyl-3-O-(1-carboxyvinyl)-D-glucosamine  (cytosol)
   Genes: HMPREF9974_RS02835 or EQW00_RS04090 or murA or HMPREF9974_RS02950

8. N-Acetylglucosamine-6-Phosphate Deacetylase, EC 3.5.1.25
   N-acetyl-D-glucosamine 6-phosphate(2-) + Water -> Acetate + D-Glucosamine 6-phosphate  (cytosol)
   Genes: HMPREF9974_RS10385 or nagA

9. Glucosamine-6-Phosphate Deaminase, EC 3.5.99.6
   D-Glucosamine 6-phosphate + Water -> D-Fructose 6-phosphate + Ammonium  (cytosol)
   Genes: HMPREF9974_RS11115 or nagB

10. Glutamine-Fructose-6-Phosphate Transaminase, EC 2.6.1.16
   D-Fructose 6-phosphate + L-glutamine -> D-Glucosamine 6-phosphate + L-glutamate  (cytosol)
   Genes: 979220.3.1839.peg

11. UDPglucosamine 4-epimerase
   UDP-glucosamine <-> UDP-galactosamine  (cytosol)
   Genes: EQW00_RS11050